One subsystem of AGORA2 Bifidobacterium longum NCC2705, a genome-scale metabolic model of Bifidobacterium longum NCC2705, version 2.01: 4 reactions and 8 genes.

1. 5aizc decarboxylase, EC 4.1.1.21
   5-amino-1-(5-phospho-D-ribosyl)imidazole-4-carboxylate + H+ => 5-amino-1-(5-phospho-D-ribosyl)imidazole + CO2  (cytosol)
   Genes: 206672.9.peg.839 and 206672.9.peg.840
   MetaNetX MNXR81638

2. adenosine hydrolase, EC 3.2.2.8
   Adenosine + H2O => Adenine + D-ribose  (cytosol)
   Genes: 206672.9.peg.1046 or 206672.9.peg.109 or 206672.9.peg.1824
   MetaNetX MNXR68287

3. 5-Nucleotidase (IMP), EC 3.1.3.5, 3.1.3.99
   H2O + IMP => Inosine + phosphate  (cytosol)
   Genes: 206672.9.peg.16 or 206672.9.peg.27
   Rhea 27721; KEGG R01126; MetaNetX MNXR102030

4. xanthine phosphoribosyltransferase, EC 2.4.2.22, 2.4.2.8
   5-Phospho-alpha-D-ribose 1-diphosphate + Xanthine => Diphosphate + Xanthosine 5-phosphate  (cytosol)
   Genes: 206672.9.588.peg
   KEGG R02142; MetaNetX MNXR105243

Genes: 206672.9.peg.839, 206672.9.peg.840, 206672.9.peg.1046, 206672.9.peg.109, 206672.9.peg.1824, 206672.9.peg.16, 206672.9.peg.27, 206672.9.588.peg

Subsystem: Purine catabolism